AGORA2 Escherichia coli O104 H4 str 11 02093: Propanoate metabolism
Organism: Escherichia coli O104 H4 str 11 02093
17 reactions and 30 genes.

1. 2-Hydroxybutyrate:NAD+ Oxidoreductase, EC 1.1.1.27
   2-Hydroxybutyrate + Nicotinamide adenine dinucleotide <-> 2-Oxobutanoate + proton + Nicotinamide adenine dinucleotide - reduced  (cytosol)
   Genes: BAE58_RS05045
   Rhea 36374; KEGG R01000; MetaNetX MNXR94796

2. 2-Oxobutanoate formate lyase, EC 2.3.1.54
   2-Oxobutanoate + Coenzyme A -> Formate + Propanoyl-CoA  (cytosol)
   Genes: (BAE58_RS07080 or BAE58_RS02370 or BAE58_RS15665) or BAE58_RS02370
   MetaNetX MNXR3938

3. Acylyl-CoA reductase
   proton + Nicotinamide adenine dinucleotide phosphate - reduced + acryloyl-CoA(4-) <-> Nicotinamide adenine dinucleotide phosphate + Propanoyl-CoA  (cytosol)
   Genes: WP_001281381.1

4. 2-Methylcitrate Synthase, EC 2.3.3.5
   Water + Oxaloacetate + Propanoyl-CoA -> 2-methylcitrate(3-) + Coenzyme A + proton  (cytosol)
   Genes: (WP_001285908.1 or BAE58_RS12925) or BAE58_RS07400
   Rhea 23783; KEGG R00931; MetaNetX MNXR101417

5. 2-methylcitrate dehydratase, EC 4.2.1.79
   2-methylcitrate(3-) -> (Z)-but-2-ene-1,2,3-tricarboxylate + Water  (cytosol)
   Genes: BAE58_RS12930 or WP_001275861.1
   MetaNetX MNXR33677

6. 2-methylisocitrate dehydratase, EC 4.2.1.99
   (Z)-but-2-ene-1,2,3-tricarboxylate + Water -> (2S,3R)-3-hydroxybutane-1,2,3-tricarboxylate  (cytosol)

7. methylisocitrate lyase, EC 4.1.3.30
   (2S,3R)-3-hydroxybutane-1,2,3-tricarboxylate <-> Pyruvate + Succinate  (cytosol)
   Genes: WP_000052202.1 or BAE58_RS12920
   MetaNetX MNXR3442

8. Malonyl CoA pyruvate carboxytransferase
   Malonyl-CoA + Pyruvate <-> Acetyl-CoA + Oxaloacetate  (cytosol)
   Genes: WP_000013042.1 or BAE58_RS10185
   MetaNetX MNXR14578

9. S 2 Methyl 3 oxopropanoyl CoA pyruvate carboxyltransferase
   (S)-methylmalonyl-CoA(5-) + Pyruvate <-> Oxaloacetate + Propanoyl-CoA  (cytosol)
   Genes: WP_000013042.1 or BAE58_RS10185
   MetaNetX MNXR84576

10. Propanoyl-CoA:acetyl-CoA C-acyltransferase
   choloyl-CoA(4-) + Propanoyl-CoA <-> 3alpha,7alpha,12alpha-trihydroxy-24-oxo-5beta-cholestan-26-oyl-CoA(4-) + Coenzyme A  (cytosol)
   Genes: BAE58_RS12970 or WP_001386606.1

11. Phosphate acetyltransferase, EC 2.3.1.8
   hydrogenphosphate + Propanoyl-CoA -> Coenzyme A + Propanoyl phosphate  (cytosol)
   Genes: BAE58_RS23735 or WP_000086722.1
   MetaNetX MNXR4501

12. Propionate kinase, EC 2.7.2.1
   ADP + Propanoyl phosphate <-> ATP + Propionate  (cytosol)
   Genes: (BAE58_RS23730 or WP_000095707.1 or BAE58_RS02375) or BAE58_RS02375 or BAE58_RS02375
   MetaNetX MNXR4375

13. Acetate Coenzyme A Ligase (ADP-Forming), EC 6.2.1.13
   ATP + Coenzyme A + Propionate -> ADP + hydrogenphosphate + Propanoyl-CoA  (cytosol)
   Genes: BAE58_RS12935 and (BAE58_RS07715 or WP_000078239.1)
   MetaNetX MNXR95221

14. Acetyl Coenzyme A Synthase (Propionate), EC 6.2.1.17
   ATP + Coenzyme A + Propionate -> AMP + Propanoyl-CoA + Diphosphate  (cytosol)
   Genes: BAE58_RS12935
   MetaNetX MNXR95222

15. 3-Hydroxypropionate Dehydrogenase, EC 1.1.1.59
   3-hydroxypropionate + Nicotinamide adenine dinucleotide <-> proton + 3-oxopropanoate + Nicotinamide adenine dinucleotide - reduced  (cytosol)
   Genes: BAE58_RS17840
   MetaNetX MNXR161

16. 3-Oxopropanoate:NADP+ oxidoreductase (decarboxylating, CoA-acetylating)
   Coenzyme A + 3-oxopropanoate + Nicotinamide adenine dinucleotide phosphate <-> proton + Malonyl-CoA + Nicotinamide adenine dinucleotide phosphate - reduced  (cytosol)
   Genes: WP_000799956.1 or WP_001289162.1 or BAE58_RS03930
   MetaNetX MNXR8994

17. Acetoacetyl Coenzyme A:Acetate Coa-Transferase, EC 6.2.1.16
   Acetoacetate + ATP + Coenzyme A -> Acetoacetyl-CoA + AMP + Diphosphate  (cytosol)
   Genes: unknown gene and (WP_001295492.1 or BAE58_RS20680)
   Rhea 16120; KEGG R01357; MetaNetX MNXR95136